Path2Models BMID000000140541: Carbon fixation in photosynthetic organisms
Organism: Baumannia cicadellinicola subsp. Homalodisca coagulata
18 reactions and 19 genes.
The model assigns no subsystems; reactions are grouped by the KEGG pathway of their KEGG reaction, so a group may be only a fragment of its pathway. Arrows are two-way because the pipeline did not curate directions.

- D-fructofuranose 1,6-bisphosphate(4-) ⇌ D-glyceraldehyde 3-phosphate + glycerone phosphate in the intracellular. D-fructose-1,6-bisphosphate D-glyceraldehyde-3-phosphate-lyase (glycerone-phosphate-forming) (EC 4.1.2.13), encoded by BCI_0646 or MetaCyc_GI6Q_646_MONOMER.
- H(+) + NADH(2-) + 3-phosphonato-D-glyceroyl phosphate(4-) ⇌ D-glyceraldehyde 3-phosphate + NAD(+) + phosphate in the intracellular. D-glyceraldehyde-3-phosphate:NAD+ oxidoreductase (phosphorylating) (EC 1.2.1.12, 1.2.1.13, 1.2.1.59), encoded by BCI_0443 or MetaCyc_GI6Q_443_MONOMER.
- glycerone phosphate ⇌ D-glyceraldehyde 3-phosphate in the intracellular. D-glyceraldehyde-3-phosphate aldose-ketose-isomerase (EC 5.3.1.1), encoded by BCI_0169 or MetaCyc_GI6Q_169_MONOMER.
- sedoheptulose 7-phosphate(2-) + D-glyceraldehyde 3-phosphate ⇌ D-xylulose 5-phosphate(2-) + D-ribose 5-phosphate in the intracellular. Sedoheptulose-7-phosphate:D-glyceraldehyde-3-phosphate glycolaldehyde transferase (EC 2.2.1.1), encoded by BCI_0075 or MetaCyc_GI6Q_75_MONOMER.
- D-ribulose 5-phosphate(2-) ⇌ D-ribose 5-phosphate in the intracellular. D-ribose-5-phosphate aldose-ketose-isomerase (EC 5.3.1.20, 5.3.1.6), encoded by BCI_0647 or MetaCyc_GI6Q_647_MONOMER.
- D-xylulose 5-phosphate(2-) ⇌ D-ribulose 5-phosphate(2-) in the intracellular. D-Ribulose-5-phosphate 3-epimerase (EC 5.1.3.1), encoded by BCI_0022 or MetaCyc_GI6Q_22_MONOMER.
- D-xylulose 5-phosphate(2-) + D-erythrose 4-phosphate(2-) ⇌ D-glyceraldehyde 3-phosphate + beta-D-fructofuranose 6-phosphate(2-) in the intracellular. D-Fructose 6-phosphate:D-glyceraldehyde-3-phosphate glycolaldehyde transferase (EC 2.2.1.1), encoded by BCI_0075 or MetaCyc_GI6Q_75_MONOMER.
- H(+) + 3-phosphonato-D-glyceroyl phosphate(4-) + NADPH ⇌ NADP(+) + D-glyceraldehyde 3-phosphate + phosphate in the intracellular. D-glyceraldehyde-3-phosphate:NADP+ oxidoreductase (phosphorylating) (EC 1.2.1.13, 1.2.1.59), encoded by BCI_0443.
- CO(2) + pyruvate + NADPH ⇌ NADP(+) + (S)-malate in the intracellular. (S)-Malate:NADP+ oxidoreductase(oxaloacetate-decarboxylating) (EC 1.1.1.38, 1.1.1.39, 1.1.1.40, 4.1.1.3), no gene assigned.
- NAD(+) + (S)-malate ⇌ NADH(2-) + CO(2) + pyruvate in the intracellular. (S)-malate:NAD+ oxidoreductase (decarboxylating) (EC 1.1.1.38, 1.1.1.39, 1.1.1.40, 4.1.1.3), no gene assigned.
- CO(2) + ADP + phosphoenolpyruvate ⇌ ATP + oxaloacetate in the intracellular. ATP:oxaloacetate carboxy-lyase (transphosphorylating;phosphoenolpyruvate-forming) (EC 4.1.1.49), encoded by BCI_0013 or MetaCyc_GI6Q_13_MONOMER.
- oxaloacetate + L-glutamate ⇌ 2-oxoglutarate + L-aspartate(1-) in the intracellular. L-Aspartate:2-oxoglutarate aminotransferase (EC 2.6.1.1), encoded by BCI_0407 or MetaCyc_GI6Q_407_MONOMER.
- pyruvate + L-glutamate ⇌ 2-oxoglutarate + L-alanine zwitterion in the intracellular. L-Alanine:2-oxoglutarate aminotransferase (EC 2.6.1.2), encoded by BCI_0407.
- H(+) + oxaloacetate + phosphate ⇌ CO(2) + H2O + phosphoenolpyruvate in the intracellular. phosphate:oxaloacetate carboxy-lyase (adding phosphate;phosphoenolpyruvate-forming) (EC 4.1.1.31), encoded by BCI_0013.
- H(+) + NADH(2-) + oxaloacetate ⇌ NAD(+) + (S)-malate in the intracellular. (S)-malate:NAD+ oxidoreductase (EC 1.1.1.299, 1.1.1.37, 1.1.1.38), no gene assigned.
- H2O + D-fructofuranose 1,6-bisphosphate(4-) ⇌ beta-D-fructofuranose 6-phosphate(2-) + phosphate in the intracellular. D-Fructose-1,6-bisphosphate 1-phosphohydrolase (EC 3.1.3.11), encoded by BCI_0171.
- D-erythrose 4-phosphate(2-) + glycerone phosphate ⇌ sedoheptulose 1,7-bisphosphate(4-) in the intracellular. Sedoheptulose 1,7-bisphosphate D-glyceraldehyde-3-phosphate-lyase (EC 4.1.2.-, 4.1.2.13), encoded by BCI_0646.
- 3-phosphonato-D-glyceroyl phosphate(4-) + ADP ⇌ 3-phospho-D-glycerate + ATP in the intracellular. ATP:3-phospho-D-glycerate 1-phosphotransferase (EC 2.7.2.3), encoded by BCI_0645 or MetaCyc_GI6Q_645_MONOMER.

Genes: BCI_0646, MetaCyc_GI6Q_646_MONOMER, BCI_0443, MetaCyc_GI6Q_443_MONOMER, BCI_0169, MetaCyc_GI6Q_169_MONOMER, BCI_0645, MetaCyc_GI6Q_645_MONOMER, BCI_0013, MetaCyc_GI6Q_13_MONOMER, BCI_0075, MetaCyc_GI6Q_75_MONOMER, BCI_0647, MetaCyc_GI6Q_647_MONOMER, BCI_0022, MetaCyc_GI6Q_22_MONOMER, BCI_0407, MetaCyc_GI6Q_407_MONOMER, BCI_0171